Fatty acid biosynthesis - Aquimarina sp. AD1
KEGG pathway aqa00061
Organism: Aquimarina sp. AD1 (Prokaryotes > Bacteria > Bacteroidota > Aquimarina)
The steps and any description are KEGG's general ones. This genome's genes are matched to them by orthology.
Class: Metabolism > Lipid metabolism

## Fatty acid biosynthesis, elongation (module M00083, complete in this genome)
1. Acetyl-[acyl-carrier protein] + Malonyl-[acyl-carrier protein] => Acetoacetyl-[acp]. Acetyl-[acyl-carrier protein] + Malonyl-[acyl-carrier protein] <=> Acetoacetyl-[acp] + CO2 + Acyl-carrier protein (R04355, EC 2.3.1.179, 2.3.1.41). Catalysed by 3-oxoacyl-[acyl-carrier-protein] synthase I: D1815_07485, D1815_07540; 3-oxoacyl-[acyl-carrier-protein] synthase II: D1815_07470, fabF (D1815_16260).
2. Acetoacetyl-[acp] <=> (3R)-3-Hydroxybutanoyl-[acyl-carrier protein]. (3R)-3-Hydroxybutanoyl-[acyl-carrier protein] + NADP+ <=> Acetoacetyl-[acp] + NADPH + H+ (R04533, EC 1.1.1.100). Catalysed by 3-oxoacyl-[acyl-carrier protein] reductase: fabG (D1815_06785), D1815_06820, D1815_06895, fabG (D1815_07545).
3. (3R)-3-Hydroxybutanoyl-[acyl-carrier protein] <=> But-2-enoyl-[acyl-carrier protein]. (3R)-3-Hydroxybutanoyl-[acyl-carrier protein] <=> But-2-enoyl-[acyl-carrier protein] + H2O (R04428, EC 4.2.1.59). Catalysed by 3-hydroxyacyl-[acyl-carrier-protein] dehydratase: D1815_05570, D1815_07445; UDP-3-O-[3-hydroxymyristoyl] N-acetylglucosamine deacetylase / 3-hydroxyacyl-[acyl-carrier-protein] dehydratase: D1815_04315.
4. But-2-enoyl-[acyl-carrier protein] <=> Butyryl-[acp]. Butyryl-[acp] + NAD+ <=> But-2-enoyl-[acyl-carrier protein] + NADH + H+ (R04429, EC 1.3.1.9). Catalysed by enoyl-[acyl-carrier protein] reductase I: D1815_03160; enoyl-[acyl-carrier protein] reductase / trans-2-enoyl-CoA reductase (NAD+): D1815_00015; enoyl-[acyl-carrier protein] reductase II: D1815_23435. Alternatively: Butyryl-[acp] + NADP+ <=> But-2-enoyl-[acyl-carrier protein] + NADPH + H+ (R04430, EC 1.3.1.10). Catalysed by enoyl-[acyl-carrier protein] reductase I: D1815_03160.
5. Butyryl-[acp] + Malonyl-[acyl-carrier protein] => 3-Oxohexanoyl-[acp]. Butyryl-[acp] + Malonyl-[acyl-carrier protein] <=> 3-Oxohexanoyl-[acp] + CO2 + Acyl-carrier protein (R04952, EC 2.3.1.179, 2.3.1.41). Catalysed by 3-oxoacyl-[acyl-carrier-protein] synthase I: D1815_07485, D1815_07540; 3-oxoacyl-[acyl-carrier-protein] synthase II: D1815_07470, fabF.
6. 3-Oxohexanoyl-[acp] <=> (3R)-3-Hydroxyhexanoyl-[acyl-carrier protein]. (3R)-3-Hydroxyhexanoyl-[acyl-carrier protein] + NADP+ <=> 3-Oxohexanoyl-[acp] + NADPH + H+ (R04953, EC 1.1.1.100). Catalysed by 3-oxoacyl-[acyl-carrier protein] reductase: fabG, D1815_06820, D1815_06895.
7. (3R)-3-Hydroxyhexanoyl-[acyl-carrier protein] <=> trans-Hex-2-enoyl-[acp]. (3R)-3-Hydroxyhexanoyl-[acyl-carrier protein] <=> trans-Hex-2-enoyl-[acp] + H2O (R04954, EC 4.2.1.59). Catalysed by 3-hydroxyacyl-[acyl-carrier-protein] dehydratase: D1815_05570, D1815_07445; UDP-3-O-[3-hydroxymyristoyl] N-acetylglucosamine deacetylase / 3-hydroxyacyl-[acyl-carrier-protein] dehydratase: D1815_04315.
8. trans-Hex-2-enoyl-[acp] <=> Hexanoyl-[acp]. Hexanoyl-[acp] + NAD+ <=> trans-Hex-2-enoyl-[acp] + NADH + H+ (R04955, EC 1.3.1.9). Catalysed by enoyl-[acyl-carrier protein] reductase I: D1815_03160; enoyl-[acyl-carrier protein] reductase / trans-2-enoyl-CoA reductase (NAD+): D1815_00015; enoyl-[acyl-carrier protein] reductase II: D1815_23435. Alternatively: Hexanoyl-[acp] + NADP+ <=> trans-Hex-2-enoyl-[acp] + NADPH + H+ (R04956, EC 1.3.1.10). Catalysed by enoyl-[acyl-carrier protein] reductase I: D1815_03160.
9. Hexanoyl-[acp] + Malonyl-[acyl-carrier protein] => 3-Oxooctanoyl-[acp]. Hexanoyl-[acp] + Malonyl-[acyl-carrier protein] <=> 3-Oxooctanoyl-[acp] + CO2 + Acyl-carrier protein (R04957, EC 2.3.1.179, 2.3.1.41). Catalysed by 3-oxoacyl-[acyl-carrier-protein] synthase I: D1815_07485, D1815_07540; 3-oxoacyl-[acyl-carrier-protein] synthase II: D1815_07470, fabF.
10. 3-Oxooctanoyl-[acp] <=> (3R)-3-Hydroxyoctanoyl-[acyl-carrier protein]. (3R)-3-Hydroxyoctanoyl-[acyl-carrier protein] + NADP+ <=> 3-Oxooctanoyl-[acp] + NADPH + H+ (R04536, EC 1.1.1.100). Catalysed by 3-oxoacyl-[acyl-carrier protein] reductase: fabG, D1815_06820, D1815_06895.
11. (3R)-3-Hydroxyoctanoyl-[acyl-carrier protein] <=> trans-Oct-2-enoyl-[acp]. (3R)-3-Hydroxyoctanoyl-[acyl-carrier protein] <=> trans-Oct-2-enoyl-[acp] + H2O (R04537, EC 4.2.1.59). Catalysed by 3-hydroxyacyl-[acyl-carrier-protein] dehydratase: D1815_05570, D1815_07445; UDP-3-O-[3-hydroxymyristoyl] N-acetylglucosamine deacetylase / 3-hydroxyacyl-[acyl-carrier-protein] dehydratase: D1815_04315.
12. trans-Oct-2-enoyl-[acp] <=> Octanoyl-[acp]. Octanoyl-[acp] + NAD+ <=> trans-Oct-2-enoyl-[acp] + NADH + H+ (R04958, EC 1.3.1.9). Catalysed by enoyl-[acyl-carrier protein] reductase I: D1815_03160; enoyl-[acyl-carrier protein] reductase / trans-2-enoyl-CoA reductase (NAD+): D1815_00015; enoyl-[acyl-carrier protein] reductase II: D1815_23435. Alternatively: Octanoyl-[acp] + NADP+ <=> trans-Oct-2-enoyl-[acp] + NADPH + H+ (R04959, EC 1.3.1.10). Catalysed by enoyl-[acyl-carrier protein] reductase I: D1815_03160.
13. Octanoyl-[acp] + Malonyl-[acyl-carrier protein] => 3-Oxodecanoyl-[acp]. Octanoyl-[acp] + Malonyl-[acyl-carrier protein] <=> 3-Oxodecanoyl-[acp] + CO2 + Acyl-carrier protein (R04960, EC 2.3.1.179, 2.3.1.41). Catalysed by 3-oxoacyl-[acyl-carrier-protein] synthase I: D1815_07485, D1815_07540; 3-oxoacyl-[acyl-carrier-protein] synthase II: D1815_07470, fabF.
14. 3-Oxodecanoyl-[acp] <=> (3R)-3-Hydroxydecanoyl-[acyl-carrier protein]. (3R)-3-Hydroxydecanoyl-[acyl-carrier protein] + NADP+ <=> 3-Oxodecanoyl-[acp] + NADPH (R04534, EC 1.1.1.100). Catalysed by 3-oxoacyl-[acyl-carrier protein] reductase: fabG, D1815_06820, D1815_06895.
15. (3R)-3-Hydroxydecanoyl-[acyl-carrier protein] <=> trans-Dec-2-enoyl-[acp]. (3R)-3-Hydroxydecanoyl-[acyl-carrier protein] <=> trans-Dec-2-enoyl-[acp] + H2O (R04535, EC 4.2.1.59). Catalysed by 3-hydroxyacyl-[acyl-carrier-protein] dehydratase: D1815_05570, D1815_07445; UDP-3-O-[3-hydroxymyristoyl] N-acetylglucosamine deacetylase / 3-hydroxyacyl-[acyl-carrier-protein] dehydratase: D1815_04315.
16. trans-Dec-2-enoyl-[acp] <=> Decanoyl-[acp]. Decanoyl-[acp] + NAD+ <=> trans-Dec-2-enoyl-[acp] + NADH + H+ (R04961, EC 1.3.1.9). Catalysed by enoyl-[acyl-carrier protein] reductase I: D1815_03160; enoyl-[acyl-carrier protein] reductase / trans-2-enoyl-CoA reductase (NAD+): D1815_00015; enoyl-[acyl-carrier protein] reductase II: D1815_23435. Alternatively: Decanoyl-[acp] + NADP+ <=> trans-Dec-2-enoyl-[acp] + NADPH + H+ (R04962, EC 1.3.1.10). Catalysed by enoyl-[acyl-carrier protein] reductase I: D1815_03160.
17. Decanoyl-[acp] + Malonyl-[acyl-carrier protein] => 3-Oxododecanoyl-[acp]. Decanoyl-[acp] + Malonyl-[acyl-carrier protein] <=> 3-Oxododecanoyl-[acp] + CO2 + Acyl-carrier protein (R04963, EC 2.3.1.179, 2.3.1.41). Catalysed by 3-oxoacyl-[acyl-carrier-protein] synthase I: D1815_07485, D1815_07540; 3-oxoacyl-[acyl-carrier-protein] synthase II: D1815_07470, fabF.
18. 3-Oxododecanoyl-[acp] <=> (3R)-3-Hydroxydodecanoyl-[acyl-carrier protein]. (3R)-3-Hydroxydodecanoyl-[acyl-carrier protein] + NADP+ <=> 3-Oxododecanoyl-[acp] + NADPH + H+ (R04964, EC 1.1.1.100). Catalysed by 3-oxoacyl-[acyl-carrier protein] reductase: fabG, D1815_06820, D1815_06895.
19. (3R)-3-Hydroxydodecanoyl-[acyl-carrier protein] <=> trans-Dodec-2-enoyl-[acp]. (3R)-3-Hydroxydodecanoyl-[acyl-carrier protein] <=> trans-Dodec-2-enoyl-[acp] + H2O (R04965, EC 4.2.1.59). Catalysed by 3-hydroxyacyl-[acyl-carrier-protein] dehydratase: D1815_05570, D1815_07445; UDP-3-O-[3-hydroxymyristoyl] N-acetylglucosamine deacetylase / 3-hydroxyacyl-[acyl-carrier-protein] dehydratase: D1815_04315.
20. trans-Dodec-2-enoyl-[acp] <=> Dodecanoyl-[acyl-carrier protein]. Dodecanoyl-[acyl-carrier protein] + NAD+ <=> trans-Dodec-2-enoyl-[acp] + NADH + H+ (R04724, EC 1.3.1.9). Catalysed by enoyl-[acyl-carrier protein] reductase I: D1815_03160; enoyl-[acyl-carrier protein] reductase / trans-2-enoyl-CoA reductase (NAD+): D1815_00015; enoyl-[acyl-carrier protein] reductase II: D1815_23435. Alternatively: Dodecanoyl-[acyl-carrier protein] + NADP+ <=> trans-Dodec-2-enoyl-[acp] + NADPH + H+ (R04725, EC 1.3.1.10). Catalysed by enoyl-[acyl-carrier protein] reductase I: D1815_03160.
21. Dodecanoyl-[acyl-carrier protein] + Malonyl-[acyl-carrier protein] => 3-Oxotetradecanoyl-[acp]. Dodecanoyl-[acyl-carrier protein] + Malonyl-[acyl-carrier protein] <=> 3-Oxotetradecanoyl-[acp] + CO2 + Acyl-carrier protein (R04726, EC 2.3.1.179, 2.3.1.41). Catalysed by 3-oxoacyl-[acyl-carrier-protein] synthase I: D1815_07485, D1815_07540; 3-oxoacyl-[acyl-carrier-protein] synthase II: D1815_07470, fabF.
22. 3-Oxotetradecanoyl-[acp] <=> (3R)-3-Hydroxytetradecanoyl-[acyl-carrier protein]. (3R)-3-Hydroxytetradecanoyl-[acyl-carrier protein] + NADP+ <=> 3-Oxotetradecanoyl-[acp] + NADPH + H+ (R04566, EC 1.1.1.100). Catalysed by 3-oxoacyl-[acyl-carrier protein] reductase: fabG, D1815_06820, D1815_06895.
23. (3R)-3-Hydroxytetradecanoyl-[acyl-carrier protein] <=> trans-Tetradec-2-enoyl-[acp]. (3R)-3-Hydroxytetradecanoyl-[acyl-carrier protein] <=> trans-Tetradec-2-enoyl-[acp] + H2O (R04568, EC 4.2.1.59). Catalysed by 3-hydroxyacyl-[acyl-carrier-protein] dehydratase: D1815_05570, D1815_07445; UDP-3-O-[3-hydroxymyristoyl] N-acetylglucosamine deacetylase / 3-hydroxyacyl-[acyl-carrier-protein] dehydratase: D1815_04315.
24. trans-Tetradec-2-enoyl-[acp] <=> Tetradecanoyl-[acp]. Tetradecanoyl-[acp] + NAD+ <=> trans-Tetradec-2-enoyl-[acp] + NADH + H+ (R04966, EC 1.3.1.9). Catalysed by enoyl-[acyl-carrier protein] reductase I: D1815_03160; enoyl-[acyl-carrier protein] reductase / trans-2-enoyl-CoA reductase (NAD+): D1815_00015; enoyl-[acyl-carrier protein] reductase II: D1815_23435. Alternatively: Tetradecanoyl-[acp] + NADP+ <=> trans-Tetradec-2-enoyl-[acp] + NADPH + H+ (R04967, EC 1.3.1.10). Catalysed by enoyl-[acyl-carrier protein] reductase I: D1815_03160.
25. Tetradecanoyl-[acp] + Malonyl-[acyl-carrier protein] => 3-Oxohexadecanoyl-[acp]. Tetradecanoyl-[acp] + Malonyl-[acyl-carrier protein] <=> 3-Oxohexadecanoyl-[acp] + CO2 + Acyl-carrier protein (R04968, EC 2.3.1.179, 2.3.1.41). Catalysed by 3-oxoacyl-[acyl-carrier-protein] synthase I: D1815_07485, D1815_07540; 3-oxoacyl-[acyl-carrier-protein] synthase II: D1815_07470, fabF.
26. 3-Oxohexadecanoyl-[acp] <=> (3R)-3-Hydroxypalmitoyl-[acyl-carrier protein]. (3R)-3-Hydroxypalmitoyl-[acyl-carrier protein] + NADP+ <=> 3-Oxohexadecanoyl-[acp] + NADPH + H+ (R04543, EC 1.1.1.100). Catalysed by 3-oxoacyl-[acyl-carrier protein] reductase: fabG, D1815_06820, D1815_06895.
27. (3R)-3-Hydroxypalmitoyl-[acyl-carrier protein] <=> trans-Hexadec-2-enoyl-[acp]. (3R)-3-Hydroxypalmitoyl-[acyl-carrier protein] <=> trans-Hexadec-2-enoyl-[acp] + H2O (R04544, EC 4.2.1.59). Catalysed by 3-hydroxyacyl-[acyl-carrier-protein] dehydratase: D1815_05570, D1815_07445; UDP-3-O-[3-hydroxymyristoyl] N-acetylglucosamine deacetylase / 3-hydroxyacyl-[acyl-carrier-protein] dehydratase: D1815_04315.
28. trans-Hexadec-2-enoyl-[acp] <=> Hexadecanoyl-[acp]. Hexadecanoyl-[acp] + NAD+ <=> trans-Hexadec-2-enoyl-[acp] + NADH + H+ (R04969, EC 1.3.1.9). Catalysed by enoyl-[acyl-carrier protein] reductase I: D1815_03160; enoyl-[acyl-carrier protein] reductase / trans-2-enoyl-CoA reductase (NAD+): D1815_00015; enoyl-[acyl-carrier protein] reductase II: D1815_23435. Alternatively: Hexadecanoyl-[acp] + NADP+ <=> trans-Hexadec-2-enoyl-[acp] + NADPH + H+ (R04970, EC 1.3.1.10). Catalysed by enoyl-[acyl-carrier protein] reductase I: D1815_03160.

## Fatty acid biosynthesis, initiation (module M00082, complete in this genome)
1. Acetyl-CoA <=> Malonyl-CoA. ATP + Acetyl-CoA + HCO3- <=> ADP + Orthophosphate + Malonyl-CoA (R00742, EC 6.4.1.2). Catalysed by acetyl-CoA carboxylase, biotin carboxylase subunit: accC (D1815_15685); acetyl-CoA carboxylase carboxyl transferase subunit alpha: D1815_09660; acetyl-CoA carboxylase carboxyl transferase subunit beta: D1815_21705; acetyl-CoA carboxylase biotin carboxyl carrier protein: accB (D1815_15680).
2. Malonyl-CoA => Malonyl-[acyl-carrier protein]. Malonyl-CoA + Acyl-carrier protein <=> CoA + Malonyl-[acyl-carrier protein] (R01626, EC 2.3.1.39). Catalysed by [acyl-carrier-protein] S-malonyltransferase: fabD (D1815_20315).
3. From the substrate of step 1: Acetyl-CoA => Acetyl-[acyl-carrier protein]. Reaction R01624. No gene is listed for this step.
4. Acetyl-[acyl-carrier protein] + Malonyl-[acyl-carrier protein] => Acetoacetyl-[acp]. Reaction R04355 (D1815_07485, D1815_07540, D1815_07470, fabF), as in step 1 of module M00083.
Alternative to steps 3-4: Acetyl-CoA + Malonyl-[acyl-carrier protein] => Acetoacetyl-[acp]. Acetyl-CoA + Malonyl-[acyl-carrier protein] <=> Acetoacetyl-[acp] + CoA + CO2 (R10707, EC 2.3.1.180). Catalysed by 3-oxoacyl-[acyl-carrier-protein] synthase III: D1815_07520, D1815_12240, D1815_15675, D1815_22850.

## Further reactions
Hexadecanoic acid => Palmitoyl-CoA. ATP + Hexadecanoic acid + CoA <=> AMP + Palmitoyl-CoA + Diphosphate (R01280, EC 6.2.1.3). Catalysed by long-chain-fatty-acid---CoA ligase: D1815_00745.
Acyl-[acyl-carrier protein] + Malonyl-[acyl-carrier protein] => 3-Oxoacyl-[acyl-carrier protein]. Acyl-[acyl-carrier protein] + Malonyl-[acyl-carrier protein] <=> 3-Oxoacyl-[acyl-carrier protein] + CO2 + Acyl-carrier protein (R02768, EC 2.3.1.179, 2.3.1.41). Catalysed by 3-oxoacyl-[acyl-carrier-protein] synthase I: D1815_07485, D1815_07540; 3-oxoacyl-[acyl-carrier-protein] synthase II: D1815_07470, fabF.
3-Oxoacyl-[acyl-carrier protein] <=> (3R)-3-Hydroxyacyl-[acyl-carrier protein]. (3R)-3-Hydroxyacyl-[acyl-carrier protein] + NADP+ <=> 3-Oxoacyl-[acyl-carrier protein] + NADPH + H+ (R02767, EC 1.1.1.100). Catalysed by 3-oxoacyl-[acyl-carrier protein] reductase: fabG, D1815_06820, D1815_06895.
(3R)-3-Hydroxyacyl-[acyl-carrier protein] <=> trans-2,3-Dehydroacyl-[acyl-carrier protein]. (3R)-3-Hydroxyacyl-[acyl-carrier protein] <=> trans-2,3-Dehydroacyl-[acyl-carrier protein] + H2O (R10208, EC 4.2.1.59). Catalysed by 3-hydroxyacyl-[acyl-carrier-protein] dehydratase: D1815_05570, D1815_07445; UDP-3-O-[3-hydroxymyristoyl] N-acetylglucosamine deacetylase / 3-hydroxyacyl-[acyl-carrier-protein] dehydratase: D1815_04315.
trans-2,3-Dehydroacyl-[acyl-carrier protein] <=> Acyl-[acyl-carrier protein]. Acyl-[acyl-carrier protein] + NAD+ <=> trans-2,3-Dehydroacyl-[acyl-carrier protein] + NADH + H+ (R01403, EC 1.3.1.9). Catalysed by enoyl-[acyl-carrier protein] reductase I: D1815_03160; enoyl-[acyl-carrier protein] reductase / trans-2-enoyl-CoA reductase (NAD+): D1815_00015; enoyl-[acyl-carrier protein] reductase II: D1815_23435.
trans-2,3-Dehydroacyl-[acyl-carrier protein] <=> Acyl-[acyl-carrier protein]. Acyl-[acyl-carrier protein] + NADP+ <=> trans-2,3-Dehydroacyl-[acyl-carrier protein] + NADPH + H+ (R01404, EC 1.3.1.10). Catalysed by enoyl-[acyl-carrier protein] reductase I: D1815_03160.
Hexadecanoyl-[acp] + Malonyl-[acyl-carrier protein] => 3-Oxostearoyl-[acp]. Hexadecanoyl-[acp] + Malonyl-[acyl-carrier protein] <=> 3-Oxostearoyl-[acp] + Acyl-carrier protein + CO2 (R07762, EC 2.3.1.179, 2.3.1.41). Catalysed by 3-oxoacyl-[acyl-carrier-protein] synthase I: D1815_07485, D1815_07540; 3-oxoacyl-[acyl-carrier-protein] synthase II: D1815_07470, fabF.
3-Oxostearoyl-[acp] <=> (3R)-3-Hydroxyoctadecanoyl-[acyl-carrier protein]. 3-Oxostearoyl-[acp] + NADPH + H+ <=> (3R)-3-Hydroxyoctadecanoyl-[acyl-carrier protein] + NADP+ (R07763, EC 1.1.1.100). Catalysed by 3-oxoacyl-[acyl-carrier protein] reductase: fabG, D1815_06820, D1815_06895.
(3R)-3-Hydroxyoctadecanoyl-[acyl-carrier protein] <=> (2E)-Octadecenoyl-[acp]. (3R)-3-Hydroxyoctadecanoyl-[acyl-carrier protein] <=> (2E)-Octadecenoyl-[acp] + H2O (R07764, EC 2.3.1.-, 4.2.1.-). Catalysed by 3-hydroxyacyl-[acyl-carrier-protein] dehydratase: D1815_05570, D1815_07445.
(2E)-Octadecenoyl-[acp] <=> Octadecanoyl-[acyl-carrier protein]. (2E)-Octadecenoyl-[acp] + NADH + H+ <=> Octadecanoyl-[acyl-carrier protein] + NAD+ (R07765, EC 1.3.1.9). Catalysed by enoyl-[acyl-carrier protein] reductase I: D1815_03160; enoyl-[acyl-carrier protein] reductase II: D1815_23435.
Octadecanoyl-[acyl-carrier protein] => Oleoyl-[acyl-carrier protein]. Octadecanoyl-[acyl-carrier protein] + 2 Reduced ferredoxin + Oxygen + 2 H+ <=> Oleoyl-[acyl-carrier protein] + 2 Oxidized ferredoxin + 2 H2O (R03370, EC 1.14.19.2). Catalysed by acyl-[acyl-carrier protein] desaturase: D1815_18040.
Hexadecanoyl-[acp] => Hexadecenoyl-[acyl-carrier protein]. Hexadecanoyl-[acp] + 2 Reduced ferredoxin + Oxygen + 2 H+ <=> Hexadecenoyl-[acyl-carrier protein] + 2 Oxidized ferredoxin + 2 H2O (R08161, EC 1.14.19.2). Catalysed by acyl-[acyl-carrier protein] desaturase: D1815_18040.
Long-chain fatty acid => Long-chain acyl-CoA. ATP + Long-chain fatty acid + CoA <=> AMP + Diphosphate + Long-chain acyl-CoA (R00390, EC 6.2.1.3). Catalysed by long-chain-fatty-acid---CoA ligase: D1815_00745.

## Other genes on the map
D1815_04535: acyl carrier protein [K02078]
D1815_05560: acyl carrier protein [K02078]
D1815_06605: hypothetical protein [K02078]
D1815_07475: acyl carrier protein [K02078]
D1815_07535: acyl carrier protein [K02078]
D1815_16255: acyl carrier protein [K02078]

## Compounds on the reference map, across all species
Acetyl-CoA; Malonyl-CoA; Palmitoyl-CoA; Acyl-[acyl-carrier protein]; Acyl-carrier protein; Hexadecanoic acid; Malonate; Long-chain fatty acid; 3-Oxoacyl-[acyl-carrier protein]; trans-2,3-Dehydroacyl-[acyl-carrier protein]; (9Z)-Octadecenoic acid; Oleoyl-[acyl-carrier protein]; Malonyl-[acyl-carrier protein]; (3R)-3-Hydroxyacyl-[acyl-carrier protein]; Octadecanoic acid; Decanoic acid; Dodecanoic acid; Long-chain acyl-CoA; Acetyl-[acyl-carrier protein]; Octadecanoyl-[acyl-carrier protein]; cis-Dec-3-enoyl-[acp]; But-2-enoyl-[acyl-carrier protein]; (3R)-3-Hydroxybutanoyl-[acyl-carrier protein]; (3R)-3-Hydroxydecanoyl-[acyl-carrier protein]; (3R)-3-Hydroxyoctanoyl-[acyl-carrier protein]; (3R)-3-Hydroxypalmitoyl-[acyl-carrier protein]; (3R)-3-Hydroxytetradecanoyl-[acyl-carrier protein]; Dodecanoyl-[acyl-carrier protein]; Acetoacetyl-[acp]; Butyryl-[acp]; 3-Oxohexanoyl-[acp]; (3R)-3-Hydroxyhexanoyl-[acyl-carrier protein]; trans-Hex-2-enoyl-[acp]; Hexanoyl-[acp]; 3-Oxooctanoyl-[acp]; trans-Oct-2-enoyl-[acp]; Octanoyl-[acp]; 3-Oxodecanoyl-[acp]; trans-Dec-2-enoyl-[acp]; Decanoyl-[acp]; 3-Oxododecanoyl-[acp]; (3R)-3-Hydroxydodecanoyl-[acyl-carrier protein]; trans-Dodec-2-enoyl-[acp]; 3-Oxotetradecanoyl-[acp]; trans-Tetradec-2-enoyl-[acp]; Tetradecanoyl-[acp]; 3-Oxohexadecanoyl-[acp]; trans-Hexadec-2-enoyl-[acp]; Hexadecanoyl-[acp]; Octanoic acid; Tetradecanoic acid; (9Z)-Hexadecenoic acid; 3-Oxostearoyl-[acp]; (3R)-3-Hydroxyoctadecanoyl-[acyl-carrier protein]; (2E)-Octadecenoyl-[acp]; Hexadecenoyl-[acyl-carrier protein]; Long-chain acyl-[acyl-carrier protein]; n-7 Unsaturated acyl-[acyl-carrier protein]

## Modules complete in this genome
beta-Oxidation, acyl-CoA synthesis (M00086)
Fatty acid biosynthesis, initiation (M00082)
Fatty acid biosynthesis, elongation (M00083)

## Related pathways
Citrate cycle (TCA cycle); Fatty acid degradation; Mycolic acid biosynthesis; beta-Alanine metabolism; Glycerolipid metabolism; Glycerophospholipid metabolism; Pyruvate metabolism; Lipoic acid metabolism
